tRNA charging in an organism or community that the file does not name
Subsystem of iGC535_input (zoey-rw/soil_microbe_GEMs), a genome-scale metabolic model of an organism or community that the file does not name. It holds 17 reactions and 20 genes.
The model file names no subsystems; reactions are grouped by the subsystem or pathway that their identifiers have in BiGG, VMH, KEGG or MetaCyc, so a group may be only a fragment of its pathway.

1. Isoleucyl-tRNA synthetase, EC 6.1.1.5
   ATP + L-Isoleucine + TRNA(Ile) -> AMP + L-Isoleucyl-tRNA(Ile) + Diphosphate  (cytosol)
   Genes: ALW85_RS05955

2. Leucyl-tRNA synthetase, EC 6.1.1.4
   ATP + L-Leucine + TRNA(Leu) -> AMP + L-Leucyl-tRNA(Leu) + Diphosphate  (cytosol)
   Genes: ALW85_RS05905

3. Methionyl-tRNA synthetase, EC 6.1.1.10
   ATP + L-Methionine + TRNA(Met) -> AMP + L-Methionyl-tRNA (Met) + Diphosphate  (cytosol)
   Genes: ALW85_RS03280

4. Methionyl-tRNA formyltransferase, EC 2.1.2.9
   10-Formyltetrahydrofolate + L-Methionyl-tRNA (Met) -> N-Formylmethionyl-tRNA + H+ + 5,6,7,8-Tetrahydrofolate  (cytosol)
   Genes: ALW85_RS10255 or ALW85_RS11335

5. Phenylalanyl-tRNA synthetase, EC 6.1.1.20
   ATP + L-Phenylalanine + TRNA(Phe) -> AMP + L-Phenylalanyl-tRNA(Phe) + Diphosphate  (cytosol)
   Genes: ALW85_RS04985 and ALW85_RS04990

6. Seryl-tRNA synthetase, EC 6.1.1.11
   ATP + L-Serine + TRNA(Ser) -> AMP + Diphosphate + L-Seryl-tRNA(Ser)  (cytosol)
   Genes: ALW85_RS00935

7. Valyl-tRNA synthetase, EC 6.1.1.9
   ATP + TRNA(Val) + L-Valine -> AMP + Diphosphate + L-Valyl-tRNA(Val)  (cytosol)
   Genes: ALW85_RS02345

8. Alanyl-tRNA synthetase, EC 6.1.1.7
   L-Alanine + ATP + TRNA(Ala) -> L-Alanyl-tRNA(Ala) + AMP + Diphosphate  (cytosol)
   Genes: ALW85_RS10045

9. Aspartyl-tRNA synthetase, EC 6.1.1.12, 6.1.1.23
   L-Aspartate + ATP + TRNA(Asp) -> AMP + L-Aspartyl-tRNA(Asp) + Diphosphate  (cytosol)
   Genes: ALW85_RS11765

10. Cysteinyl-tRNA synthetase, EC 6.1.1.15, 6.1.1.16
   ATP + L-Cysteine + TRNA(Cys) -> AMP + L-Cysteinyl-tRNA(Cys) + Diphosphate  (cytosol)
   Genes: ALW85_RS00235 or ALW85_RS06860

11. Glutaminyl-tRNA synthetase, EC 6.1.1.18
   ATP + L-Glutamine + TRNA(Gln) -> AMP + L-Glutaminyl-tRNA(Gln) + Diphosphate  (cytosol)
   Genes: ALW85_RS12285 or ALW85_RS12320

12. Glycyl-tRNA synthetase, EC 6.1.1.14
   ATP + Glycine + TRNA(Gly) -> AMP + Glycyl-tRNA(Gly) + Diphosphate  (cytosol)
   Genes: ALW85_RS06155 and ALW85_RS06160

13. Histidyl-tRNA synthetase, EC 6.1.1.21
   ATP + L-Histidine + TRNA(His) -> AMP + L-Histidyl-tRNA(His) + Diphosphate  (cytosol)
   Genes: ALW85_RS00785

14. Lysyl-tRNA synthetase, EC 6.1.1.6
   ATP + L-Lysine + TRNA(Lys) -> AMP + L-Lysine-tRNA (Lys) + Diphosphate  (cytosol)
   Genes: ALW85_RS12280

15. Prolyl-tRNA synthetase, EC 6.1.1.15
   ATP + L-Proline + TRNA(Pro) -> AMP + Diphosphate + L-Prolyl-tRNA(Pro)  (cytosol)
   Genes: ALW85_RS06860

16. Seryl-tRNA synthetase (selenocystein), EC 6.1.1.11
   ATP + L-Serine + TRNA(SeCys) -> AMP + Diphosphate + L-Seryl-tRNA(Sec)  (cytosol)
   Genes: ALW85_RS00935

17. Threonyl-tRNA synthetase, EC 6.1.1.3
   ATP + L-Threonine + TRNA(Thr) -> AMP + Diphosphate + L-Threonyl-tRNA(Thr)  (cytosol)
   Genes: ALW85_RS05010

Genes: ALW85_RS05955, ALW85_RS05905, ALW85_RS03280, ALW85_RS04985, ALW85_RS04990, ALW85_RS00935, ALW85_RS02345, ALW85_RS10045, ALW85_RS11765, ALW85_RS00235, ALW85_RS06860, ALW85_RS10255, ALW85_RS11335, ALW85_RS12285, ALW85_RS12320, ALW85_RS06155, ALW85_RS06160, ALW85_RS00785, ALW85_RS12280, ALW85_RS05010